AGORA2 Escherichia coli 2729250: Tetrahydrobiopterin metabolism
Organism: Escherichia coli 2729250
3 reactions and 2 genes.

1. 6, 7-Dihydropteridine Reductase, EC 1.5.1.34
   6,7-dihydrobiopterin + proton + Nicotinamide adenine dinucleotide - reduced -> Nicotinamide adenine dinucleotide + 5,6,7,8-tetrahydrobiopterin  (cytosol)
   Genes: EC2729250_RS02755

2. GTP Cyclohydrolase I, EC 3.5.4.16
   GTP + Water -> 7,8-dihydroneopterin 3-triphosphate(4-) + Formate + proton  (cytosol)
   Genes: 1116004.3.2378_1.peg

3. NADPH:6, 7-Dihydropteridine Oxidoreductase Ec:1.5.1.34
   6,7-dihydrobiopterin + proton + Nicotinamide adenine dinucleotide phosphate - reduced -> Nicotinamide adenine dinucleotide phosphate + 5,6,7,8-tetrahydrobiopterin  (cytosol)
   Genes: EC2729250_RS02755

Genes: EC2729250_RS02755, 1116004.3.2378_1.peg